One subsystem of Lactobacillus paracasei subsp. paracasei Lpp49 (Tjmoutinho/Lactobacillus), a genome-scale metabolic model of Lacticaseibacillus paracasei subsp. paracasei Lpp49: 23 reactions and 34 genes.
The model file names no subsystems; reactions are grouped by the subsystem or pathway that their identifiers have in BiGG, VMH, KEGG or MetaCyc, so a group may be only a fragment of its pathway.

1. ATP:oxaloacetate carboxy-lyase (transphosphorylating;phosphoenolpyruvate-forming), EC 4.1.1.49
   ATP + Oxaloacetate → ADP + CO2 + Phosphoenolpyruvate  (cytosol)
   Genes: 1256213_._3_._peg_._2569

2. ITP:oxaloacetate carboxy-lyase (adding ITP; phosphoenolpyruvate-forming), EC 4.1.1.32
   Oxaloacetate + ITP ⇌ CO2 + Phosphoenolpyruvate + IDP  (cytosol)
   Genes: 1256213_._3_._peg_._1009

3. ATP:pyruvate 2-O-phosphotransferase, EC 2.7.1.40
   ATP + Pyruvate ⇌ ADP + Phosphoenolpyruvate + H+  (cytosol)
   Genes: 1256213_._3_._peg_._1704

4. 2-phospho-D-glycerate hydro-lyase (phosphoenolpyruvate-forming), EC 4.2.1.11
   2-Phospho-D-glycerate ⇌ H2O + Phosphoenolpyruvate  (cytosol)
   Genes: 1256213_._3_._peg_._240 or 1256213_._3_._peg_._2691

5. Salicin 6-phosphate glucohydrolase, EC 3.2.1.86
   H2O + Salicin-6P → beta-D-Glucose 6-phosphate + Saligenin  (cytosol)
   Genes: (1256213_._3_._peg_._1674 or 1256213_._3_._peg_._1883 or 1256213_._3_._peg_._415 or 1256213_._3_._peg_._590 or 1256213_._3_._peg_._672) or (1256213_._3_._peg_._1674 or 1256213_._3_._peg_._1883 or 1256213_._3_._peg_._415 or 1256213_._3_._peg_._590 or 1256213_._3_._peg_._672)

6. beta-D-Glucose 6-phosphate ketol-isomerase, EC 5.3.1.9
   beta-D-Glucose 6-phosphate ⇌ D-fructose-6-phosphate  (cytosol)
   Genes: 1256213_._3_._peg_._1859

7. ATP:beta-D-glucose 6-phosphotransferase, EC 2.7.1.1, 2.7.1.2
   ATP + beta-D-Glucose ⇌ ADP + H+ + beta-D-Glucose 6-phosphate  (cytosol)
   Genes: 1256213_._3_._peg_._1044

8. alpha-D-Glucose 6-phosphate ketol-isomerase, EC 5.1.3.15, 5.3.1.9
   D-glucose-6-phosphate ⇌ beta-D-Glucose 6-phosphate  (cytosol)
   Genes: 1256213_._3_._peg_._1859

9. D-Glyceraldehyde-3-phosphate:NAD+ oxidoreductase(phosphorylating), EC 1.2.1.12, 1.2.1.59
   NAD + Phosphate + Glyceraldehyde3-phosphate ⇌ NADH + H+ + 1,3-Bisphospho-D-glycerate  (cytosol)
   Genes: 1256213_._3_._peg_._1618 or 1256213_._3_._peg_._243

10. ATP:3-phospho-D-glycerate 1-phosphotransferase, EC 2.7.2.3
   ATP + 3-Phosphoglycerate ⇌ ADP + 1,3-Bisphospho-D-glycerate  (cytosol)
   Genes: 1256213_._3_._peg_._242

11. 3-phospho-D-glycerate 1,2-phosphomutase, EC 5.4.2.1, 5.4.2.4
   H+ + 1,3-Bisphospho-D-glycerate ⇌ DPG  (cytosol)
   Genes: 1256213_._3_._peg_._259

12. GTP:oxaloacetate carboxy-lyase (adding GTP;phosphoenolpyruvate-forming), EC 4.1.1.32
   Oxaloacetate + GTP → CO2 + GDP + Phosphoenolpyruvate  (cytosol)
   Genes: 1256213_._3_._peg_._1009

13. (S)-Lactate:NAD+ oxidoreductase, EC 1.1.1.27
   NAD + L-Lactate ⇌ NADH + Pyruvate + H+  (cytosol)
   Genes: (1256213_._3_._peg_._1747 or 1256213_._3_._peg_._1911 or 1256213_._3_._peg_._2544 or 1256213_._3_._peg_._2586) or (1256213_._3_._peg_._1747 or 1256213_._3_._peg_._1911 or 1256213_._3_._peg_._2544 or 1256213_._3_._peg_._2586)

14. pyruvate:thiamin diphosphate acetaldehydetransferase (decarboxylating), EC 1.2.4.1, 2.2.1.6, 4.1.1.1
   Pyruvate + TPP + H+ → CO2 + 2-Hydroxyethyl-ThPP  (cytosol)
   Genes: 1256213_._3_._peg_._2355 or (1256213_._3_._peg_._2656 and 1256213_._3_._peg_._2657)

15. 2-(alpha-Hydroxyethyl)thiamine diphosphate:lipoamide, EC 1.2.4.1
   Lipoamide + 2-Hydroxyethyl-ThPP ⇌ TPP + S-Acetyldihydrolipoamide  (cytosol)
   Genes: 1256213_._3_._peg_._2656 and 1256213_._3_._peg_._2657

16. acetyl-CoA:enzyme N6-(dihydrolipoyl)lysine S-acetyltransferase, EC 2.3.1.12
   Acetyl-CoA + Dihydrolipoamide ⇌ CoA + S-Acetyldihydrolipoamide  (cytosol)
   Genes: 1256213_._3_._peg_._2584

17. D-glyceraldehyde-3-phosphate aldose-ketose-isomerase, EC 5.3.1.1
   Glyceraldehyde3-phosphate ⇌ Glycerone-phosphate  (cytosol)
   Genes: 1256213_._3_._peg_._241

18. D-Glucose-1-phosphate:D-glucose-1-phosphate 6-phosphotransferase, EC 2.7.1.41
   2 H+ + 2 Glucose-1-phosphate ⇌ D-Glucose + alpha-D-glucose-1,6-biphosphate  (cytosol)
   Genes: 1256213_._3_._peg_._2162 or 1256213_._3_._peg_._2163

19. D-glucose 1-epimerase, EC 5.1.3.3
   D-Glucose ⇌ beta-D-Glucose  (cytosol)
   Genes: 1256213_._3_._peg_._2018 or 1256213_._3_._peg_._603

20. Arbutin 6-phosphate glucohydrolase, EC 3.2.1.86
   H2O + Arbutin-6P → Quinol + beta-D-Glucose 6-phosphate  (cytosol)
   Genes: (1256213_._3_._peg_._1674 or 1256213_._3_._peg_._1883 or 1256213_._3_._peg_._415 or 1256213_._3_._peg_._590 or 1256213_._3_._peg_._672) or (1256213_._3_._peg_._1674 or 1256213_._3_._peg_._1883 or 1256213_._3_._peg_._415 or 1256213_._3_._peg_._590 or 1256213_._3_._peg_._672)

21. 2-Phospho-D-glycerate 2,3-phosphomutase, EC 5.4.2.1, 5.4.2.11, 5.4.2.12
   2-Phospho-D-glycerate ⇌ 3-Phosphoglycerate  (cytosol)
   Genes: 1256213_._3_._peg_._365 or 1256213_._3_._peg_._936

22. Ethanol:NAD+ oxidoreductase, EC 1.1.1.1, 1.1.1.71
   NAD + Ethanol ⇌ NADH + H+ + Acetaldehyde  (cytosol)
   Genes: (1256213_._3_._peg_._446 or 1256213_._3_._peg_._779) or (1256213_._3_._peg_._446 or 1256213_._3_._peg_._779)

23. alpha-D-Glucose 1-phosphate 1,6-phosphomutase, EC 5.4.2.2, 5.4.2.5
   Glucose-1-phosphate ⇌ D-glucose-6-phosphate  (cytosol)
   Genes: 1256213_._3_._peg_._227

Genes: 1256213_._3_._peg_._2569, 1256213_._3_._peg_._2656, 1256213_._3_._peg_._2657, 1256213_._3_._peg_._1009, 1256213_._3_._peg_._1704, 1256213_._3_._peg_._1674, 1256213_._3_._peg_._1883, 1256213_._3_._peg_._415, 1256213_._3_._peg_._590, 1256213_._3_._peg_._672, 1256213_._3_._peg_._1618, 1256213_._3_._peg_._243, 1256213_._3_._peg_._1859, 1256213_._3_._peg_._1747, 1256213_._3_._peg_._1911, 1256213_._3_._peg_._2544, 1256213_._3_._peg_._2586, 1256213_._3_._peg_._241, 1256213_._3_._peg_._2584, 1256213_._3_._peg_._1044, 1256213_._3_._peg_._2162, 1256213_._3_._peg_._2163, 1256213_._3_._peg_._242, 1256213_._3_._peg_._365, 1256213_._3_._peg_._936, 1256213_._3_._peg_._446, 1256213_._3_._peg_._779, 1256213_._3_._peg_._2355, 1256213_._3_._peg_._240, 1256213_._3_._peg_._2691, 1256213_._3_._peg_._259, 1256213_._3_._peg_._227, 1256213_._3_._peg_._2018, 1256213_._3_._peg_._603

Subsystem: Glycolysis / Gluconeogenesis